Pathway: Microbial metabolism in diverse environments - Paenibacillus lentus (part 2 of 2)
KEGG pathway plen01120
Organism: Paenibacillus lentus (Prokaryotes > Bacteria > Bacilli > Paenibacillus)
Genes are placed on KEGG's reference pathway by orthology. The organism may not use every step.

Further reactions:
5,10-Methylenetetrahydrofolate <=> 5-Methyltetrahydrofolate. 5-Methyltetrahydrofolate + NAD+ <=> 5,10-Methylenetetrahydrofolate + NADH + H+ (R07168, EC 1.5.1.54). Catalysed by methionine synthase / methylenetetrahydrofolate reductase (NADH): EIM92_13155.
Ascorbate <=> L-Ascorbate 6-phosphate. Protein N(pi)-phospho-L-histidine + Ascorbate <=> Protein histidine + L-Ascorbate 6-phosphate (R07671, EC 2.7.1.194). Catalysed by ascorbate PTS system EIIB component: EIM92_02480; ascorbate PTS system EIIC component: EIM92_02475.
L-Xylulose 5-phosphate <=> L-Ribulose 5-phosphate. L-Ribulose 5-phosphate <=> L-Xylulose 5-phosphate (R03244, EC 5.1.3.22). Catalysed by L-ribulose-5-phosphate 3-epimerase: EIM92_02520.
L-Ribulose 5-phosphate <=> D-Xylulose 5-phosphate (R05850, EC 5.1.3.4). Catalysed by L-ribulose-5-phosphate 4-epimerase: EIM92_16375.
D-Fructose 6-phosphate <=> D-Fructose 1,6-bisphosphate. ATP + D-Fructose 6-phosphate <=> ADP + D-Fructose 1,6-bisphosphate (R00756, EC 2.7.1.11). Catalysed by 6-phosphofructokinase 1: pfkA (EIM92_19110).
Nitrate <=> Nitrite. Nitrate + Hydroquinone <=> Nitrite + Quinone + H2O (R09497, EC 1.7.5.1). Catalysed by nitrate reductase / nitrite oxidoreductase, alpha subunit: EIM92_09405; nitrate reductase / nitrite oxidoreductase, beta subunit: narH; nitrate reductase gamma subunit: narI.
Thiosulfate <=> Tetrathionate. 2 Thiosulfate + Decylubiquinone <=> Tetrathionate + Decylubiquinol (R07177, EC 1.8.5.2). Catalysed by thiosulfate dehydrogenase (quinone) large subunit: EIM92_12875, EIM92_23320.
Acetaldehyde <=> Acetate. Acetaldehyde + NAD+ + H2O <=> Acetate + NADH + H+ (R00710, EC 1.2.1.3). Catalysed by aldehyde dehydrogenase (NAD+): EIM92_16485.
Glycolate <=> Glyoxylate. Glycolate + NADP+ <=> Glyoxylate + NADPH + H+ (R00465, EC 1.1.1.79). Catalysed by glyoxylate/hydroxypyruvate/2-ketogluconate reductase: EIM92_20560.
Pyruvate <=> Phosphoenolpyruvate. ATP + Pyruvate <=> ADP + Phosphoenolpyruvate (R00200, EC 2.7.1.40). Catalysed by pyruvate kinase: pyk (EIM92_19590).
Pyruvate <=> Acetyl-CoA. Pyruvate + CoA + NAD+ <=> Acetyl-CoA + CO2 + NADH + H+ (R00209, EC 1.2.1.104). Catalysed by pyruvate dehydrogenase E1 component subunit alpha: pdhA (EIM92_15555); pyruvate dehydrogenase E1 component subunit beta: EIM92_15560; dihydrolipoyl dehydrogenase: lpdA (EIM92_13715), lpdA (EIM92_15570); pyruvate dehydrogenase E2 component (dihydrolipoyllysine-residue acetyltransferase): EIM92_15565.
Pyruvate <=> Acetyl-CoA. Acetyl-CoA + Formate <=> CoA + Pyruvate (R00212, EC 2.3.1.54). Catalysed by formate C-acetyltransferase: pflB (EIM92_13440).
(S)-3-Hydroxybutanoyl-CoA <=> Acetoacetyl-CoA. (S)-3-Hydroxybutanoyl-CoA + NADP+ <=> Acetoacetyl-CoA + NADPH + H+ (R01976, EC 1.1.1.157). Catalysed by 3-hydroxybutyryl-CoA dehydrogenase: EIM92_14465, EIM92_22045.
2-Oxoglutarate <=> Succinyl-CoA. 2-Oxoglutarate + CoA + NAD+ <=> Succinyl-CoA + CO2 + NADH + H+ (R08549, EC 1.2.1.105). Catalysed by dihydrolipoyl dehydrogenase: lpdA.
L-Glutamyl-tRNA(Glu) <=> (S)-4-Amino-5-oxopentanoate. L-Glutamyl-tRNA(Glu) + NADPH + H+ <=> (S)-4-Amino-5-oxopentanoate + tRNA(Glu) + NADP+ (R04109, EC 1.2.1.70). Catalysed by glutamyl-tRNA reductase: EIM92_10115.
(S)-4-Amino-5-oxopentanoate <=> 5-Aminolevulinate. 5-Aminolevulinate <=> (S)-4-Amino-5-oxopentanoate (R02272, EC 5.4.3.8). Catalysed by glutamate-1-semialdehyde 2,1-aminomutase: EIM92_00225, hemL (EIM92_01865), hemL (EIM92_10140).
5-Aminolevulinate <=> Porphobilinogen. 2 5-Aminolevulinate <=> Porphobilinogen + 2 H2O (R00036, EC 4.2.1.24). Catalysed by porphobilinogen synthase: hemB (EIM92_10135).
Porphobilinogen <=> Hydroxymethylbilane. 4 Porphobilinogen + H2O <=> Hydroxymethylbilane + 4 Ammonia (R00084, EC 2.5.1.61). Catalysed by hydroxymethylbilane synthase: EIM92_10125.
Hydroxymethylbilane <=> Uroporphyrinogen III. Hydroxymethylbilane <=> Uroporphyrinogen III + H2O (R03165, EC 4.2.1.75). Catalysed by uroporphyrinogen-III synthase: EIM92_06115; uroporphyrinogen III methyltransferase / synthase: cobA (EIM92_10130).
Uroporphyrinogen III <=> Precorrin 2. 2 S-Adenosyl-L-methionine + Uroporphyrinogen III <=> 2 S-Adenosyl-L-homocysteine + Precorrin 2 (R03194, EC 2.1.1.107). Catalysed by uroporphyrinogen III methyltransferase / synthase: cobA.
3-Phospho-D-glycerate <=> 3-Phosphonooxypyruvate. 3-Phospho-D-glycerate + NAD+ <=> 3-Phosphonooxypyruvate + NADH + H+ (R01513, EC 1.1.1.95). Catalysed by D-3-phosphoglycerate dehydrogenase / 2-oxoglutarate reductase: EIM92_14055.
Glycerone phosphate <=> Methylglyoxal. Glycerone phosphate <=> Methylglyoxal + Orthophosphate (R01016, EC 4.2.3.3). Catalysed by methylglyoxal synthase: EIM92_14390.
D-Ribose 5-phosphate <=> 5-Phospho-alpha-D-ribose 1-diphosphate. ATP + D-Ribose 5-phosphate <=> AMP + 5-Phospho-alpha-D-ribose 1-diphosphate (R01049, EC 2.7.6.1). Catalysed by ribose-phosphate pyrophosphokinase: EIM92_03845, EIM92_04475.
L-Serine <=> O-Acetyl-L-serine. L-Serine + Acetyl-CoA <=> O-Acetyl-L-serine + CoA (R00586, EC 2.3.1.30). Catalysed by serine O-acetyltransferase: cysE (EIM92_07140).
Hydrogen sulfide + O-Acetyl-L-serine <=> Acetate + L-Cysteine. O-Acetyl-L-serine + Hydrogen sulfide <=> L-Cysteine + Acetate (R00897, EC 2.5.1.47). Catalysed by cysteine synthase: cysK (EIM92_04340), cysK (EIM92_09620).
L-Serine <=> 5,10-Methylenetetrahydromethanopterin. L-Serine + 5,6,7,8-Tetrahydromethanopterin <=> 5,10-Methylenetetrahydromethanopterin + Glycine + H2O (R09099, EC 2.1.2.1). Catalysed by glycine hydroxymethyltransferase: EIM92_01870, EIM92_06315.
2-Phospho-D-glycerate <=> 3-Phospho-D-glycerate (R01518, EC 5.4.2.11, 5.4.2.12). Catalysed by 2,3-bisphosphoglycerate-dependent phosphoglycerate mutase: EIM92_18320, EIM92_18685; 2,3-bisphosphoglycerate-independent phosphoglycerate mutase: EIM92_03685.
alpha-D-Glucose 6-phosphate <=> beta-D-Fructose 6-phosphate (R02740, EC 5.3.1.9). Catalysed by glucose-6-phosphate isomerase: EIM92_20700.
4-Hydroxybenzoate <=> Phenol. 4-Hydroxybenzoate <=> Phenol + CO2 (R01238, EC 4.1.1.61). Catalysed by flavin prenyltransferase: EIM92_14230.
2,3-Dihydroxytoluene <=> 2-Hydroxy-6-keto-2,4-heptadienoate. 2,3-Dihydroxytoluene + Oxygen <=> 2-Hydroxy-6-keto-2,4-heptadienoate (R04089, EC 1.13.11.2). Catalysed by catechol 2,3-dioxygenase: EIM92_07740.
D-Gluconic acid <=> 6-Phospho-D-gluconate. ATP + D-Gluconic acid <=> ADP + 6-Phospho-D-gluconate (R01737, EC 2.7.1.12). Catalysed by gluconokinase: gntK (EIM92_04680).
D-Gluconic acid <=> 2-Keto-D-gluconic acid. D-Gluconic acid + NADP+ <=> 2-Keto-D-gluconic acid + NADPH + H+ (R01739, EC 1.1.1.215). Catalysed by glyoxylate/hydroxypyruvate/2-ketogluconate reductase: EIM92_20560.
2-Dehydro-3-deoxy-D-gluconate <=> (4S)-4,6-Dihydroxy-2,5-dioxohexanoate. 2-Dehydro-3-deoxy-D-gluconate + NAD+ <=> (4S)-4,6-Dihydroxy-2,5-dioxohexanoate + NADH + H+ (R01542, EC 1.1.1.127). Catalysed by 2-dehydro-3-deoxy-D-gluconate 5-dehydrogenase: kduD (EIM92_12030).
L-Aspartate 4-semialdehyde <=> (2S,4S)-4-Hydroxy-2,3,4,5-tetrahydrodipicolinate. L-Aspartate 4-semialdehyde + Pyruvate <=> (2S,4S)-4-Hydroxy-2,3,4,5-tetrahydrodipicolinate + H2O (R10147, EC 4.3.3.7). Catalysed by 4-hydroxy-tetrahydrodipicolinate synthase: EIM92_04960, dapA (EIM92_17550).
Ammonia <=> L-Glutamine. ATP + L-Glutamate + Ammonia <=> ADP + Orthophosphate + L-Glutamine (R00253, EC 6.3.1.2). Catalysed by glutamine synthetase: glnA (EIM92_15350).
Allantoate <=> (S)-Ureidoglycine. Allantoate + H2O <=> (S)-Ureidoglycine + Ammonia + CO2 (R02423, EC 3.5.3.9). Catalysed by allantoate deiminase: EIM92_09010.
Acrylic acid <=> Acrylamide. Acrylic acid + Ammonia <=> Acrylamide + H2O (R05551, EC 3.5.1.4). Catalysed by amidase: EIM92_16410.
3'-Phosphoadenylyl sulfate <=> Adenylyl sulfate. 3'-Phosphoadenylyl sulfate + H2O <=> Adenylyl sulfate + Orthophosphate (R00508, EC 3.1.3.7). Catalysed by bifunctional oligoribonuclease and PAP phosphatase NrnA: EIM92_17605.
O-Succinyl-L-homoserine + Hydrogen sulfide <=> L-Homocysteine + Succinate (R01288, EC 2.5.1.48). Catalysed by cystathionine gamma-synthase: EIM92_20130.
Thiosulfate <=> Sulfite. Thiosulfate + Cyanide ion <=> Sulfite + Thiocyanate (R01931, EC 2.8.1.1). Catalysed by thiosulfate/3-mercaptopyruvate sulfurtransferase: EIM92_23310.
Carbamoyl phosphate <=> Ammonia + CO2. ATP + Ammonia + HCO3- <=> ADP + Carbamoyl phosphate + H2O (R00150, EC 2.7.2.2). Catalysed by carbamate kinase: EIM92_16785.
D-Glucose 1-phosphate <=> UDP-glucose. UTP + D-Glucose 1-phosphate <=> Diphosphate + UDP-glucose (R00289, EC 2.7.7.9). Catalysed by UTP--glucose-1-phosphate uridylyltransferase: galU (EIM92_06890).
Ethanol <=> Acetaldehyde. Ethanol + NAD+ <=> Acetaldehyde + NADH + H+ (R00754, EC 1.1.1.1). Catalysed by acetaldehyde dehydrogenase / alcohol dehydrogenase: EIM92_13435.
D-Fructose 1-phosphate <=> Glycerone phosphate. D-Fructose 1-phosphate <=> Glycerone phosphate + D-Glyceraldehyde (R02568, EC 4.1.2.13). Catalysed by fructose-bisphosphate aldolase, class II: fba.
alpha-D-Glucose <=> beta-D-Glucose (R01602, EC 5.1.3.3). Catalysed by aldose 1-epimerase: EIM92_08635, EIM92_18240.
beta-D-Glucose <=> beta-D-Glucose 6-phosphate. ATP + beta-D-Glucose <=> ADP + beta-D-Glucose 6-phosphate (R01600, EC 2.7.1.2). Catalysed by glucokinase: EIM92_03795, EIM92_12840.
alpha-D-Glucose <=> alpha-D-Glucose 6-phosphate. ATP + alpha-D-Glucose <=> ADP + alpha-D-Glucose 6-phosphate (R01786, EC 2.7.1.2). Catalysed by glucokinase: EIM92_03795, EIM92_12840.
D-Glucose 1-phosphate <=> alpha-D-Glucose 6-phosphate (R00959, EC 5.4.2.2). Catalysed by phosphoglucomutase: EIM92_06445.
Butanal <=> Butanoyl-CoA. Butanal + CoA + NAD+ <=> Butanoyl-CoA + NADH + H+ (R01172, EC 1.2.1.10). Catalysed by acetaldehyde dehydrogenase / alcohol dehydrogenase: EIM92_13435.
myo-Inositol <=> 2,4,6/3,5-Pentahydroxycyclohexanone. myo-Inositol + NAD+ <=> 2,4,6/3,5-Pentahydroxycyclohexanone + NADH + H+ (R01183, EC 1.1.1.18). Catalysed by myo-inositol 2-dehydrogenase / D-chiro-inositol 1-dehydrogenase: EIM92_05965.
D-Glucuronate <=> D-Fructuronate (R01482, EC 5.3.1.12). Catalysed by glucuronate isomerase: EIM92_09580, EIM92_21415.
L-Homoserine <=> O-Phospho-L-homoserine. ATP + L-Homoserine <=> ADP + O-Phospho-L-homoserine (R01771, EC 2.7.1.39). Catalysed by homoserine kinase: EIM92_10305.
O-Phospho-L-homoserine <=> L-Threonine. O-Phospho-L-homoserine + H2O <=> L-Threonine + Orthophosphate (R01466, EC 4.2.3.1). Catalysed by threonine synthase: EIM92_10300.
L-Homoserine <=> L-Aspartate 4-semialdehyde. L-Homoserine + NAD+ <=> L-Aspartate 4-semialdehyde + NADH + H+ (R01773, EC 1.1.1.3). Catalysed by homoserine dehydrogenase: EIM92_10295.
L-Homoserine <=> L-Aspartate 4-semialdehyde. L-Homoserine + NADP+ <=> L-Aspartate 4-semialdehyde + NADPH + H+ (R01775, EC 1.1.1.3). Catalysed by homoserine dehydrogenase: EIM92_10295.
L-Homoserine <=> O-Succinyl-L-homoserine. Succinyl-CoA + L-Homoserine <=> CoA + O-Succinyl-L-homoserine (R01777, EC 2.3.1.46). Catalysed by homoserine O-succinyltransferase/O-acetyltransferase: metA (EIM92_20135).
Pectin <=> Pectate. Pectin + n H2O <=> n Methanol + Pectate (R02362, EC 3.1.1.11). Catalysed by pectinesterase: EIM92_21350.
Pectate <=> 4-(4-Deoxy-alpha-D-gluc-4-enuronosyl)-D-galacturonate. Pectate <=> 4-(4-Deoxy-alpha-D-gluc-4-enuronosyl)-D-galacturonate + Pectate (R02361, EC 4.2.2.2). Catalysed by pectate lyase: EIM92_10995; pectate lyase C: EIM92_15835.
L-Rhamnose <=> L-Rhamnulose (R02437, EC 5.3.1.14). Catalysed by L-rhamnose isomerase: rhaA (EIM92_17135); L-rhamnose isomerase / sugar isomerase: rhaI (EIM92_15935).
L-Rhamnulose <=> L-Rhamnulose 1-phosphate. ATP + L-Rhamnulose <=> ADP + L-Rhamnulose 1-phosphate (R03014, EC 2.7.1.5). Catalysed by rhamnulokinase: rhaB (EIM92_15925), rhaB (EIM92_17140).
L-Rhamnulose 1-phosphate <=> (S)-Lactaldehyde + Glycerone phosphate. L-Rhamnulose 1-phosphate <=> Glycerone phosphate + (S)-Lactaldehyde (R02263, EC 4.1.2.19). Catalysed by rhamnulose-1-phosphate aldolase: rhaD (EIM92_17130).
(S)-Lactate <=> Pyruvate. (S)-Lactate + NAD+ <=> Pyruvate + NADH + H+ (R00703, EC 1.1.1.27). Catalysed by L-lactate dehydrogenase: EIM92_15730.
LL-2,6-Diaminoheptanedioate <=> meso-2,6-Diaminoheptanedioate (R02735, EC 5.1.1.7). Catalysed by diaminopimelate epimerase: EIM92_13150.
meso-2,6-Diaminoheptanedioate <=> L-Lysine. meso-2,6-Diaminoheptanedioate <=> L-Lysine + CO2 (R00451, EC 4.1.1.20). Catalysed by diaminopimelate decarboxylase: lysA (EIM92_13855).
D-Fructose <=> D-Fructose 1-phosphate. Protein N(pi)-phospho-L-histidine + D-Fructose <=> Protein histidine + D-Fructose 1-phosphate (R03232, EC 2.7.1.202). Catalysed by fructose PTS system EIIBC or EIIC component: EIM92_16870.
2-Carboxy-2,5-dihydro-5-oxofuran-2-acetate <=> 2-Oxo-2,3-dihydrofuran-5-acetate. 2-Carboxy-2,5-dihydro-5-oxofuran-2-acetate <=> 2-Oxo-2,3-dihydrofuran-5-acetate + CO2 (R03470, EC 4.1.1.44). Catalysed by 4-carboxymuconolactone decarboxylase: EIM92_18780.
O-Phospho-L-serine <=> 3-Phosphonooxypyruvate. O-Phospho-L-serine + 2-Oxoglutarate <=> 3-Phosphonooxypyruvate + L-Glutamate (R04173, EC 2.6.1.52). Catalysed by phosphoserine aminotransferase: serC (EIM92_01850), serC (EIM92_20030).
2,3,4,5-Tetrahydrodipicolinate <=> (2S,4S)-4-Hydroxy-2,3,4,5-tetrahydrodipicolinate. 2,3,4,5-Tetrahydrodipicolinate + NAD+ + H2O <=> (2S,4S)-4-Hydroxy-2,3,4,5-tetrahydrodipicolinate + NADH + H+ (R04198, EC 1.17.1.8). Catalysed by 4-hydroxy-tetrahydrodipicolinate reductase: EIM92_14385.
2,3,4,5-Tetrahydrodipicolinate <=> (2S,4S)-4-Hydroxy-2,3,4,5-tetrahydrodipicolinate. 2,3,4,5-Tetrahydrodipicolinate + NADP+ + H2O <=> (2S,4S)-4-Hydroxy-2,3,4,5-tetrahydrodipicolinate + NADPH + H+ (R04199, EC 1.17.1.8). Catalysed by 4-hydroxy-tetrahydrodipicolinate reductase: EIM92_14385.
N-Succinyl-LL-2,6-diaminoheptanedioate <=> N-Succinyl-2-L-amino-6-oxoheptanedioate. N-Succinyl-LL-2,6-diaminoheptanedioate + 2-Oxoglutarate <=> N-Succinyl-2-L-amino-6-oxoheptanedioate + L-Glutamate (R04475, EC 2.6.1.17). Catalysed by acetylornithine/N-succinyldiaminopimelate aminotransferase: EIM92_01860, EIM92_06690.
3-Sulfocatechol <=> 2-Hydroxymuconate. 3-Sulfocatechol + Oxygen + H2O <=> 2-Hydroxymuconate + Sulfite (R07795, EC 1.13.11.2). Catalysed by catechol 2,3-dioxygenase: EIM92_07740.
Chloroacetaldehyde <=> Chloroacetic acid. Chloroacetaldehyde + NAD+ + H2O <=> Chloroacetic acid + NADH + H+ (R05286, EC 1.2.1.3). Catalysed by aldehyde dehydrogenase (NAD+): EIM92_16485.
trans-3-Chloro-2-propene-1-ol <=> trans-3-Chloroallyl aldehyde. trans-3-Chloro-2-propene-1-ol + NAD+ <=> trans-3-Chloroallyl aldehyde + NADH + H+ (R05233, EC 1.1.1.1). Catalysed by acetaldehyde dehydrogenase / alcohol dehydrogenase: EIM92_13435.
trans-3-Chloroallyl aldehyde <=> trans-3-Chloroacrylic acid. trans-3-Chloroallyl aldehyde + H2O <=> trans-3-Chloroacrylic acid + 2 H+ (R05237, EC 1.2.1.3). Catalysed by aldehyde dehydrogenase (NAD+): EIM92_16485.
cis-3-Chloro-2-propene-1-ol <=> cis-3-Chloroallyl aldehyde. cis-3-Chloro-2-propene-1-ol + NAD+ <=> cis-3-Chloroallyl aldehyde + NADH + H+ (R05234, EC 1.1.1.1). Catalysed by acetaldehyde dehydrogenase / alcohol dehydrogenase: EIM92_13435.
cis-3-Chloroallyl aldehyde <=> cis-3-Chloroacrylic acid. cis-3-Chloroallyl aldehyde + H2O <=> cis-3-Chloroacrylic acid + 2 H+ (R05238, EC 1.2.1.3). Catalysed by aldehyde dehydrogenase (NAD+): EIM92_16485.
3-Vinylcatechol <=> 2-Hydroxy-6-oxoocta-2,4,7-trienoate. 3-Vinylcatechol + Oxygen <=> 2-Hydroxy-6-oxoocta-2,4,7-trienoate (R05404, EC 1.13.11.2). Catalysed by catechol 2,3-dioxygenase: EIM92_07740.
4-Chlorocatechol <=> 5-Chloro-2-hydroxymuconic semialdehyde. 4-Chlorocatechol + Oxygen <=> 5-Chloro-2-hydroxymuconic semialdehyde (R05406, EC 1.13.11.2). Catalysed by catechol 2,3-dioxygenase: EIM92_07740.
Lactoyl-CoA <=> (S)-Lactate. Lactoyl-CoA + Acetate <=> (S)-Lactate + Acetyl-CoA (R05508, EC 2.8.3.1). Catalysed by propionate CoA-transferase: EIM92_10495.
D-Mannonate <=> 2-Dehydro-3-deoxy-D-gluconate. D-Mannonate <=> 2-Dehydro-3-deoxy-D-gluconate + H2O (R05606, EC 4.2.1.8). Catalysed by mannonate dehydratase: uxuA (EIM92_09570).
1-Hydroxymethylnaphthalene <=> 1-Naphthaldehyde. 1-Hydroxymethylnaphthalene + NAD+ <=> 1-Naphthaldehyde + NADH + H+ (R06917, EC 1.1.1.1). Catalysed by acetaldehyde dehydrogenase / alcohol dehydrogenase: EIM92_13435.
(2-Naphthyl)methanol <=> 2-Naphthaldehyde. (2-Naphthyl)methanol + NAD+ <=> 2-Naphthaldehyde + NADH + H+ (R06927, EC 1.1.1.1). Catalysed by acetaldehyde dehydrogenase / alcohol dehydrogenase: EIM92_13435.
2-Phenylacetamide <=> Phenylacetic acid. 2-Phenylacetamide + H2O <=> Phenylacetic acid + Ammonia (R02540, EC 3.5.1.4). Catalysed by amidase: EIM92_16410.
Benzamide <=> Benzoate. Benzamide + H2O <=> Benzoate + Ammonia (R05590, EC 3.5.1.4). Catalysed by amidase: EIM92_16410.
2,4-Diamino-6-nitrotoluene <=> 2,4-Diamino-6-hydroxylaminotoluene (R08034, EC 1.2.7.1). Catalysed by pyruvate ferredoxin oxidoreductase alpha subunit: EIM92_17375; pyruvate ferredoxin oxidoreductase gamma subunit: EIM92_17380.
Gallate <=> 1,2,3-Trihydroxybenzene. Gallate <=> 1,2,3-Trihydroxybenzene + CO2 (R03247, EC 4.1.1.59). Catalysed by gallate decarboxylase subunit D: EIM92_15710.
1D-chiro-Inositol <=> 1-Keto-D-chiro-inositol. 1D-chiro-Inositol + NAD+ <=> 1-Keto-D-chiro-inositol + NADH + H+ (R09951, EC 1.1.1.369). Catalysed by myo-inositol 2-dehydrogenase / D-chiro-inositol 1-dehydrogenase: EIM92_05965.
scyllo-Inositol <=> 2,4,6/3,5-Pentahydroxycyclohexanone. scyllo-Inositol + NADP+ <=> 2,4,6/3,5-Pentahydroxycyclohexanone + NADPH + H+ (R09954, EC 1.1.1.-). Catalysed by scyllo-inositol 2-dehydrogenase (NADP+): EIM92_16695.
Methanesulfonic acid <=> Sulfite. Methanesulfonic acid + Reduced FMN + Oxygen <=> FMN + Sulfite + H2O + Formaldehyde (R10206, EC 1.14.14.34, 1.14.14.5). Catalysed by FMN reductase: ssuE (EIM92_01325).

Other genes on the map:
EIM92_12040: 5-dehydro-4-deoxy-D-glucuronate isomerase [K01815; EC 5.3.1.17]

Modules complete in this genome:
Pentose phosphate pathway, oxidative phase, glucose-6P => ribulose-5P (M00006)
Galacturonate degradation, bacteria, galacturonate => pyruvate + glyceraldehyde-3P (M00631)
Phosphate acetyltransferase-acetate kinase pathway, acetyl-CoA => acetate (M00579)
CAM (Crassulacean acid metabolism), dark (M00168)

Related pathways:
Glycolysis / Gluconeogenesis; Citrate cycle (TCA cycle); Pentose phosphate pathway; Fructose and mannose metabolism; Ascorbate and aldarate metabolism; Purine metabolism; Glycine, serine and threonine metabolism; Lysine biosynthesis; Lysine degradation; Tyrosine metabolism; Phenylalanine metabolism; Benzoate degradation; Inositol phosphate metabolism; Pyruvate metabolism; Xylene degradation; Chloroalkane and chloroalkene degradation; Naphthalene degradation; Aminobenzoate degradation; Glyoxylate and dicarboxylate metabolism; Styrene degradation; Methane metabolism; Carbon fixation by Calvin cycle; Other carbon fixation pathways; Vitamin B6 metabolism; Nicotinate and nicotinamide metabolism; Nitrogen metabolism; Sulfur metabolism
